ecModel_batch (SysBioChalmers/EnzymeConstrained_humanModels): Fatty acid activation (cytosolic) (part 2 of 4)
Organism: Homo sapiens
720 reactions and 7 genes.

185. (reversible) (No4) (HMR_0249_REVNo4)
   0.0095785 prot_O14975 [extracellular] + pmet_HMR_0249_REV [cytosol] => AMP [cytosol] + PPi [cytosol] + stearoyl-CoA [cytosol]
   Genes: SLC27A2

186. (reversible) (No5) (HMR_0249_REVNo5)
   0.0095785 prot_P33121 [extracellular] + pmet_HMR_0249_REV [cytosol] => AMP [cytosol] + PPi [cytosol] + stearoyl-CoA [cytosol]
   Genes: ACSL1

187. (reversible) (No6) (HMR_0249_REVNo6)
   0.0095785 prot_Q9ULC5 [extracellular] + pmet_HMR_0249_REV [cytosol] => AMP [cytosol] + PPi [cytosol] + stearoyl-CoA [cytosol]
   Genes: ACSL5

188. (No2) (HMR_0249No2)
   pmet_HMR_0249 [cytosol] + 0.01462 prot_P49753 [extracellular] => ATP [cytosol] + CoA [cytosol] + stearate [cytosol]
   Genes: ACOT2

189. (No3) (HMR_0249No3)
   0.00023148 prot_O95573 [extracellular] + pmet_HMR_0249 [cytosol] => ATP [cytosol] + CoA [cytosol] + stearate [cytosol]
   Genes: ACSL3

190. (No4) (HMR_0249No4)
   0.00023148 prot_O14975 [extracellular] + pmet_HMR_0249 [cytosol] => ATP [cytosol] + CoA [cytosol] + stearate [cytosol]
   Genes: SLC27A2

191. (No5) (HMR_0249No5)
   0.00023148 prot_P33121 [extracellular] + pmet_HMR_0249 [cytosol] => ATP [cytosol] + CoA [cytosol] + stearate [cytosol]
   Genes: ACSL1

192. (No6) (HMR_0249No6)
   0.00023148 prot_Q9ULC5 [extracellular] + pmet_HMR_0249 [cytosol] => ATP [cytosol] + CoA [cytosol] + stearate [cytosol]
   Genes: ACSL5

193. (arm) (arm_HMR_0255)
   (13Z)-octadecenoic acid + ATP + CoA => pmet_HMR_0255  (cytosol)
   Genes: ACSL4 or ACSL3 or SLC27A2 or ACSL1 or ACSL5

194. (No1) (HMR_0255No1)
   0.0095785 prot_O60488 [extracellular] + pmet_HMR_0255 [cytosol] => (13Z)-octadecenoyl-CoA [cytosol] + AMP [cytosol] + PPi [cytosol]
   Genes: ACSL4

195. (arm) (arm_HMR_0271)
   (13Z)-octadecenoyl-CoA + AMP + PPi => pmet_HMR_0271  (cytosol)
   Genes: ACSL4 or ACSL3 or SLC27A2 or ACSL1 or ACSL5

196. (No1) (HMR_0271No1)
   0.00023148 prot_O60488 [extracellular] + pmet_HMR_0271 [cytosol] => (7Z)-octadecenoic acid [cytosol] + ATP [cytosol] + CoA [cytosol]
   Genes: ACSL4

197. (reversible) (arm) (arm_HMR_0271_REV)
   (7Z)-octadecenoic acid + ATP + CoA => pmet_HMR_0271_REV  (cytosol)
   Genes: ACSL4 or ACSL3 or SLC27A2 or ACSL1 or ACSL5

198. (reversible) (No1) (HMR_0271_REVNo1)
   0.0095785 prot_O60488 [extracellular] + pmet_HMR_0271_REV [cytosol] => (13Z)-octadecenoyl-CoA [cytosol] + AMP [cytosol] + PPi [cytosol]
   Genes: ACSL4

199. (reversible) (arm) (arm_HMR_0255_REV)
   (13Z)-octadecenoyl-CoA + AMP + PPi => pmet_HMR_0255_REV  (cytosol)
   Genes: ACSL4 or ACSL3 or SLC27A2 or ACSL1 or ACSL5

200. (reversible) (No1) (HMR_0255_REVNo1)
   0.00023148 prot_O60488 [extracellular] + pmet_HMR_0255_REV [cytosol] => (13Z)-octadecenoic acid [cytosol] + ATP [cytosol] + CoA [cytosol]
   Genes: ACSL4

201. (reversible) (No2) (HMR_0255_REVNo2)
   0.00023148 prot_O95573 [extracellular] + pmet_HMR_0255_REV [cytosol] => (13Z)-octadecenoic acid [cytosol] + ATP [cytosol] + CoA [cytosol]
   Genes: ACSL3

202. (reversible) (No3) (HMR_0255_REVNo3)
   0.00023148 prot_O14975 [extracellular] + pmet_HMR_0255_REV [cytosol] => (13Z)-octadecenoic acid [cytosol] + ATP [cytosol] + CoA [cytosol]
   Genes: SLC27A2

203. (reversible) (No4) (HMR_0255_REVNo4)
   0.00023148 prot_P33121 [extracellular] + pmet_HMR_0255_REV [cytosol] => (13Z)-octadecenoic acid [cytosol] + ATP [cytosol] + CoA [cytosol]
   Genes: ACSL1

204. (reversible) (No5) (HMR_0255_REVNo5)
   0.00023148 prot_Q9ULC5 [extracellular] + pmet_HMR_0255_REV [cytosol] => (13Z)-octadecenoic acid [cytosol] + ATP [cytosol] + CoA [cytosol]
   Genes: ACSL5

205. (reversible) (No2) (HMR_0271_REVNo2)
   0.0095785 prot_O95573 [extracellular] + pmet_HMR_0271_REV [cytosol] => (13Z)-octadecenoyl-CoA [cytosol] + AMP [cytosol] + PPi [cytosol]
   Genes: ACSL3

206. (reversible) (No3) (HMR_0271_REVNo3)
   0.0095785 prot_O14975 [extracellular] + pmet_HMR_0271_REV [cytosol] => (13Z)-octadecenoyl-CoA [cytosol] + AMP [cytosol] + PPi [cytosol]
   Genes: SLC27A2

207. (reversible) (No4) (HMR_0271_REVNo4)
   0.0095785 prot_P33121 [extracellular] + pmet_HMR_0271_REV [cytosol] => (13Z)-octadecenoyl-CoA [cytosol] + AMP [cytosol] + PPi [cytosol]
   Genes: ACSL1

208. (reversible) (No5) (HMR_0271_REVNo5)
   0.0095785 prot_Q9ULC5 [extracellular] + pmet_HMR_0271_REV [cytosol] => (13Z)-octadecenoyl-CoA [cytosol] + AMP [cytosol] + PPi [cytosol]
   Genes: ACSL5

209. (No2) (HMR_0271No2)
   0.00023148 prot_O95573 [extracellular] + pmet_HMR_0271 [cytosol] => (7Z)-octadecenoic acid [cytosol] + ATP [cytosol] + CoA [cytosol]
   Genes: ACSL3

210. (No3) (HMR_0271No3)
   0.00023148 prot_O14975 [extracellular] + pmet_HMR_0271 [cytosol] => (7Z)-octadecenoic acid [cytosol] + ATP [cytosol] + CoA [cytosol]
   Genes: SLC27A2

211. (No4) (HMR_0271No4)
   0.00023148 prot_P33121 [extracellular] + pmet_HMR_0271 [cytosol] => (7Z)-octadecenoic acid [cytosol] + ATP [cytosol] + CoA [cytosol]
   Genes: ACSL1

212. (No5) (HMR_0271No5)
   0.00023148 prot_Q9ULC5 [extracellular] + pmet_HMR_0271 [cytosol] => (7Z)-octadecenoic acid [cytosol] + ATP [cytosol] + CoA [cytosol]
   Genes: ACSL5

213. (No2) (HMR_0255No2)
   0.0095785 prot_O95573 [extracellular] + pmet_HMR_0255 [cytosol] => (13Z)-octadecenoyl-CoA [cytosol] + AMP [cytosol] + PPi [cytosol]
   Genes: ACSL3

214. (No3) (HMR_0255No3)
   0.0095785 prot_O14975 [extracellular] + pmet_HMR_0255 [cytosol] => (13Z)-octadecenoyl-CoA [cytosol] + AMP [cytosol] + PPi [cytosol]
   Genes: SLC27A2

215. (No4) (HMR_0255No4)
   0.0095785 prot_P33121 [extracellular] + pmet_HMR_0255 [cytosol] => (13Z)-octadecenoyl-CoA [cytosol] + AMP [cytosol] + PPi [cytosol]
   Genes: ACSL1

216. (No5) (HMR_0255No5)
   0.0095785 prot_Q9ULC5 [extracellular] + pmet_HMR_0255 [cytosol] => (13Z)-octadecenoyl-CoA [cytosol] + AMP [cytosol] + PPi [cytosol]
   Genes: ACSL5

217. (arm) (arm_HMR_0259)
   AMP + cis-vaccenoyl-CoA + PPi => pmet_HMR_0259  (cytosol)
   Genes: ACSL4 or ACSL3 or SLC27A2 or ACSL1 or ACSL5

218. (No1) (HMR_0259No1)
   0.00023148 prot_O60488 [extracellular] + pmet_HMR_0259 [cytosol] => ATP [cytosol] + cis-vaccenic acid [cytosol] + CoA [cytosol]
   Genes: ACSL4

219. (reversible) (arm) (arm_HMR_0259_REV)
   ATP + cis-vaccenic acid + CoA => pmet_HMR_0259_REV  (cytosol)
   Genes: ACSL4 or ACSL3 or SLC27A2 or ACSL1 or ACSL5

220. (reversible) (No1) (HMR_0259_REVNo1)
   0.0095785 prot_O60488 [extracellular] + pmet_HMR_0259_REV [cytosol] => AMP [cytosol] + cis-vaccenoyl-CoA [cytosol] + PPi [cytosol]
   Genes: ACSL4

221. (reversible) (No2) (HMR_0259_REVNo2)
   0.0095785 prot_O95573 [extracellular] + pmet_HMR_0259_REV [cytosol] => AMP [cytosol] + cis-vaccenoyl-CoA [cytosol] + PPi [cytosol]
   Genes: ACSL3

222. (reversible) (No3) (HMR_0259_REVNo3)
   0.0095785 prot_O14975 [extracellular] + pmet_HMR_0259_REV [cytosol] => AMP [cytosol] + cis-vaccenoyl-CoA [cytosol] + PPi [cytosol]
   Genes: SLC27A2

223. (reversible) (No4) (HMR_0259_REVNo4)
   0.0095785 prot_P33121 [extracellular] + pmet_HMR_0259_REV [cytosol] => AMP [cytosol] + cis-vaccenoyl-CoA [cytosol] + PPi [cytosol]
   Genes: ACSL1

224. (reversible) (No5) (HMR_0259_REVNo5)
   0.0095785 prot_Q9ULC5 [extracellular] + pmet_HMR_0259_REV [cytosol] => AMP [cytosol] + cis-vaccenoyl-CoA [cytosol] + PPi [cytosol]
   Genes: ACSL5

225. (No2) (HMR_0259No2)
   0.00023148 prot_O95573 [extracellular] + pmet_HMR_0259 [cytosol] => ATP [cytosol] + cis-vaccenic acid [cytosol] + CoA [cytosol]
   Genes: ACSL3

226. (No3) (HMR_0259No3)
   0.00023148 prot_O14975 [extracellular] + pmet_HMR_0259 [cytosol] => ATP [cytosol] + cis-vaccenic acid [cytosol] + CoA [cytosol]
   Genes: SLC27A2

227. (No4) (HMR_0259No4)
   0.00023148 prot_P33121 [extracellular] + pmet_HMR_0259 [cytosol] => ATP [cytosol] + cis-vaccenic acid [cytosol] + CoA [cytosol]
   Genes: ACSL1

228. (No5) (HMR_0259No5)
   0.00023148 prot_Q9ULC5 [extracellular] + pmet_HMR_0259 [cytosol] => ATP [cytosol] + cis-vaccenic acid [cytosol] + CoA [cytosol]
   Genes: ACSL5

229. (arm) (arm_HMR_0267)
   (9E)-octadecenoyl-CoA + AMP + PPi => pmet_HMR_0267  (cytosol)
   Genes: ACSL4 or ACSL3 or SLC27A2 or ACSL1 or ACSL5

230. (No1) (HMR_0267No1)
   0.00023148 prot_O60488 [extracellular] + pmet_HMR_0267 [cytosol] => ATP [cytosol] + CoA [cytosol] + elaidate [cytosol]
   Genes: ACSL4

231. (reversible) (arm) (arm_HMR_0267_REV)
   ATP + CoA + elaidate => pmet_HMR_0267_REV  (cytosol)
   Genes: ACSL4 or ACSL3 or SLC27A2 or ACSL1 or ACSL5

232. (reversible) (No1) (HMR_0267_REVNo1)
   0.0095785 prot_O60488 [extracellular] + pmet_HMR_0267_REV [cytosol] => (9E)-octadecenoyl-CoA [cytosol] + AMP [cytosol] + PPi [cytosol]
   Genes: ACSL4

233. (reversible) (No2) (HMR_0267_REVNo2)
   0.0095785 prot_O95573 [extracellular] + pmet_HMR_0267_REV [cytosol] => (9E)-octadecenoyl-CoA [cytosol] + AMP [cytosol] + PPi [cytosol]
   Genes: ACSL3

234. (reversible) (No3) (HMR_0267_REVNo3)
   0.0095785 prot_O14975 [extracellular] + pmet_HMR_0267_REV [cytosol] => (9E)-octadecenoyl-CoA [cytosol] + AMP [cytosol] + PPi [cytosol]
   Genes: SLC27A2

235. (reversible) (No4) (HMR_0267_REVNo4)
   0.0095785 prot_P33121 [extracellular] + pmet_HMR_0267_REV [cytosol] => (9E)-octadecenoyl-CoA [cytosol] + AMP [cytosol] + PPi [cytosol]
   Genes: ACSL1

236. (reversible) (No5) (HMR_0267_REVNo5)
   0.0095785 prot_Q9ULC5 [extracellular] + pmet_HMR_0267_REV [cytosol] => (9E)-octadecenoyl-CoA [cytosol] + AMP [cytosol] + PPi [cytosol]
   Genes: ACSL5

237. (No2) (HMR_0267No2)
   0.00023148 prot_O95573 [extracellular] + pmet_HMR_0267 [cytosol] => ATP [cytosol] + CoA [cytosol] + elaidate [cytosol]
   Genes: ACSL3

238. (No3) (HMR_0267No3)
   0.00023148 prot_O14975 [extracellular] + pmet_HMR_0267 [cytosol] => ATP [cytosol] + CoA [cytosol] + elaidate [cytosol]
   Genes: SLC27A2

239. (No4) (HMR_0267No4)
   0.00023148 prot_P33121 [extracellular] + pmet_HMR_0267 [cytosol] => ATP [cytosol] + CoA [cytosol] + elaidate [cytosol]
   Genes: ACSL1

240. (No5) (HMR_0267No5)
   0.00023148 prot_Q9ULC5 [extracellular] + pmet_HMR_0267 [cytosol] => ATP [cytosol] + CoA [cytosol] + elaidate [cytosol]
   Genes: ACSL5

241. (arm) (arm_HMR_0275)
   (6Z,9Z)-octadecadienoic acid + ATP + CoA => pmet_HMR_0275  (cytosol)
   Genes: ACSL4 or ACSL3 or SLC27A2 or ACSL1 or ACSL5

242. (No1) (HMR_0275No1)
   0.0095785 prot_O60488 [extracellular] + pmet_HMR_0275 [cytosol] => (6Z,9Z)-octadecadienoyl-CoA [cytosol] + AMP [cytosol] + PPi [cytosol]
   Genes: ACSL4

243. (reversible) (arm) (arm_HMR_0275_REV)
   (6Z,9Z)-octadecadienoyl-CoA + AMP + PPi => pmet_HMR_0275_REV  (cytosol)
   Genes: ACSL4 or ACSL3 or SLC27A2 or ACSL1 or ACSL5

244. (reversible) (No1) (HMR_0275_REVNo1)
   0.00023148 prot_O60488 [extracellular] + pmet_HMR_0275_REV [cytosol] => (6Z,9Z)-octadecadienoic acid [cytosol] + ATP [cytosol] + CoA [cytosol]
   Genes: ACSL4

245. (reversible) (No2) (HMR_0275_REVNo2)
   0.00023148 prot_O95573 [extracellular] + pmet_HMR_0275_REV [cytosol] => (6Z,9Z)-octadecadienoic acid [cytosol] + ATP [cytosol] + CoA [cytosol]
   Genes: ACSL3

246. (reversible) (No3) (HMR_0275_REVNo3)
   0.00023148 prot_O14975 [extracellular] + pmet_HMR_0275_REV [cytosol] => (6Z,9Z)-octadecadienoic acid [cytosol] + ATP [cytosol] + CoA [cytosol]
   Genes: SLC27A2

247. (reversible) (No4) (HMR_0275_REVNo4)
   0.00023148 prot_P33121 [extracellular] + pmet_HMR_0275_REV [cytosol] => (6Z,9Z)-octadecadienoic acid [cytosol] + ATP [cytosol] + CoA [cytosol]
   Genes: ACSL1

248. (reversible) (No5) (HMR_0275_REVNo5)
   0.00023148 prot_Q9ULC5 [extracellular] + pmet_HMR_0275_REV [cytosol] => (6Z,9Z)-octadecadienoic acid [cytosol] + ATP [cytosol] + CoA [cytosol]
   Genes: ACSL5

249. (No2) (HMR_0275No2)
   0.0095785 prot_O95573 [extracellular] + pmet_HMR_0275 [cytosol] => (6Z,9Z)-octadecadienoyl-CoA [cytosol] + AMP [cytosol] + PPi [cytosol]
   Genes: ACSL3

250. (No3) (HMR_0275No3)
   0.0095785 prot_O14975 [extracellular] + pmet_HMR_0275 [cytosol] => (6Z,9Z)-octadecadienoyl-CoA [cytosol] + AMP [cytosol] + PPi [cytosol]
   Genes: SLC27A2

251. (No4) (HMR_0275No4)
   0.0095785 prot_P33121 [extracellular] + pmet_HMR_0275 [cytosol] => (6Z,9Z)-octadecadienoyl-CoA [cytosol] + AMP [cytosol] + PPi [cytosol]
   Genes: ACSL1

252. (No5) (HMR_0275No5)
   0.0095785 prot_Q9ULC5 [extracellular] + pmet_HMR_0275 [cytosol] => (6Z,9Z)-octadecadienoyl-CoA [cytosol] + AMP [cytosol] + PPi [cytosol]
   Genes: ACSL5

253. (arm) (arm_HMR_0279)
   AMP + nonadecanoyl-CoA + PPi => pmet_HMR_0279  (cytosol)
   Genes: ACSL4 or ACSL3 or SLC27A2 or ACSL1 or ACSL5

254. (No1) (HMR_0279No1)
   0.00023148 prot_O60488 [extracellular] + pmet_HMR_0279 [cytosol] => ATP [cytosol] + CoA [cytosol] + nonadecylic acid [cytosol]
   Genes: ACSL4

255. (reversible) (arm) (arm_HMR_0279_REV)
   ATP + CoA + nonadecylic acid => pmet_HMR_0279_REV  (cytosol)
   Genes: ACSL4 or ACSL3 or SLC27A2 or ACSL1 or ACSL5

256. (reversible) (No1) (HMR_0279_REVNo1)
   0.0095785 prot_O60488 [extracellular] + pmet_HMR_0279_REV [cytosol] => AMP [cytosol] + nonadecanoyl-CoA [cytosol] + PPi [cytosol]
   Genes: ACSL4

257. (reversible) (No2) (HMR_0279_REVNo2)
   0.0095785 prot_O95573 [extracellular] + pmet_HMR_0279_REV [cytosol] => AMP [cytosol] + nonadecanoyl-CoA [cytosol] + PPi [cytosol]
   Genes: ACSL3

258. (reversible) (No3) (HMR_0279_REVNo3)
   0.0095785 prot_O14975 [extracellular] + pmet_HMR_0279_REV [cytosol] => AMP [cytosol] + nonadecanoyl-CoA [cytosol] + PPi [cytosol]
   Genes: SLC27A2

259. (reversible) (No4) (HMR_0279_REVNo4)
   0.0095785 prot_P33121 [extracellular] + pmet_HMR_0279_REV [cytosol] => AMP [cytosol] + nonadecanoyl-CoA [cytosol] + PPi [cytosol]
   Genes: ACSL1

260. (reversible) (No5) (HMR_0279_REVNo5)
   0.0095785 prot_Q9ULC5 [extracellular] + pmet_HMR_0279_REV [cytosol] => AMP [cytosol] + nonadecanoyl-CoA [cytosol] + PPi [cytosol]
   Genes: ACSL5

261. (No2) (HMR_0279No2)
   0.00023148 prot_O95573 [extracellular] + pmet_HMR_0279 [cytosol] => ATP [cytosol] + CoA [cytosol] + nonadecylic acid [cytosol]
   Genes: ACSL3

262. (No3) (HMR_0279No3)
   0.00023148 prot_O14975 [extracellular] + pmet_HMR_0279 [cytosol] => ATP [cytosol] + CoA [cytosol] + nonadecylic acid [cytosol]
   Genes: SLC27A2

263. (No4) (HMR_0279No4)
   0.00023148 prot_P33121 [extracellular] + pmet_HMR_0279 [cytosol] => ATP [cytosol] + CoA [cytosol] + nonadecylic acid [cytosol]
   Genes: ACSL1

264. (No5) (HMR_0279No5)
   0.00023148 prot_Q9ULC5 [extracellular] + pmet_HMR_0279 [cytosol] => ATP [cytosol] + CoA [cytosol] + nonadecylic acid [cytosol]
   Genes: ACSL5

265. (arm) (arm_HMR_0283)
   AMP + eicosanoyl-CoA + PPi => pmet_HMR_0283  (cytosol)
   Genes: ACSL4 or ACSL3 or SLC27A2 or ACSL1 or ACSL5

266. (No1) (HMR_0283No1)
   0.00023148 prot_O60488 [extracellular] + pmet_HMR_0283 [cytosol] => ATP [cytosol] + CoA [cytosol] + eicosanoate [cytosol]
   Genes: ACSL4

267. (reversible) (arm) (arm_HMR_0283_REV)
   ATP + CoA + eicosanoate => pmet_HMR_0283_REV  (cytosol)
   Genes: ACSL4 or ACSL3 or SLC27A2 or ACSL1 or ACSL5

268. (reversible) (No1) (HMR_0283_REVNo1)
   0.0095785 prot_O60488 [extracellular] + pmet_HMR_0283_REV [cytosol] => AMP [cytosol] + eicosanoyl-CoA [cytosol] + PPi [cytosol]
   Genes: ACSL4

269. (reversible) (No2) (HMR_0283_REVNo2)
   0.0095785 prot_O95573 [extracellular] + pmet_HMR_0283_REV [cytosol] => AMP [cytosol] + eicosanoyl-CoA [cytosol] + PPi [cytosol]
   Genes: ACSL3

270. (reversible) (No3) (HMR_0283_REVNo3)
   0.0095785 prot_O14975 [extracellular] + pmet_HMR_0283_REV [cytosol] => AMP [cytosol] + eicosanoyl-CoA [cytosol] + PPi [cytosol]
   Genes: SLC27A2

271. (reversible) (No4) (HMR_0283_REVNo4)
   0.0095785 prot_P33121 [extracellular] + pmet_HMR_0283_REV [cytosol] => AMP [cytosol] + eicosanoyl-CoA [cytosol] + PPi [cytosol]
   Genes: ACSL1

272. (reversible) (No5) (HMR_0283_REVNo5)
   0.0095785 prot_Q9ULC5 [extracellular] + pmet_HMR_0283_REV [cytosol] => AMP [cytosol] + eicosanoyl-CoA [cytosol] + PPi [cytosol]
   Genes: ACSL5

273. (No2) (HMR_0283No2)
   0.00023148 prot_O95573 [extracellular] + pmet_HMR_0283 [cytosol] => ATP [cytosol] + CoA [cytosol] + eicosanoate [cytosol]
   Genes: ACSL3

274. (No3) (HMR_0283No3)
   0.00023148 prot_O14975 [extracellular] + pmet_HMR_0283 [cytosol] => ATP [cytosol] + CoA [cytosol] + eicosanoate [cytosol]
   Genes: SLC27A2

275. (No4) (HMR_0283No4)
   0.00023148 prot_P33121 [extracellular] + pmet_HMR_0283 [cytosol] => ATP [cytosol] + CoA [cytosol] + eicosanoate [cytosol]
   Genes: ACSL1

276. (No5) (HMR_0283No5)
   0.00023148 prot_Q9ULC5 [extracellular] + pmet_HMR_0283 [cytosol] => ATP [cytosol] + CoA [cytosol] + eicosanoate [cytosol]
   Genes: ACSL5

277. (arm) (arm_HMR_0289)
   (13Z)-eicosenoic acid + ATP + CoA => pmet_HMR_0289  (cytosol)
   Genes: ACSL4 or ACSL3 or SLC27A2 or ACSL1 or ACSL5

278. (No1) (HMR_0289No1)
   0.0095785 prot_O60488 [extracellular] + pmet_HMR_0289 [cytosol] => (13Z)-eicosenoyl-CoA [cytosol] + AMP [cytosol] + PPi [cytosol]
   Genes: ACSL4

279. (reversible) (arm) (arm_HMR_0289_REV)
   (13Z)-eicosenoyl-CoA + AMP + PPi => pmet_HMR_0289_REV  (cytosol)
   Genes: ACSL4 or ACSL3 or SLC27A2 or ACSL1 or ACSL5

280. (reversible) (No1) (HMR_0289_REVNo1)
   0.00023148 prot_O60488 [extracellular] + pmet_HMR_0289_REV [cytosol] => (13Z)-eicosenoic acid [cytosol] + ATP [cytosol] + CoA [cytosol]
   Genes: ACSL4

281. (reversible) (No2) (HMR_0289_REVNo2)
   0.00023148 prot_O95573 [extracellular] + pmet_HMR_0289_REV [cytosol] => (13Z)-eicosenoic acid [cytosol] + ATP [cytosol] + CoA [cytosol]
   Genes: ACSL3

282. (reversible) (No3) (HMR_0289_REVNo3)
   0.00023148 prot_O14975 [extracellular] + pmet_HMR_0289_REV [cytosol] => (13Z)-eicosenoic acid [cytosol] + ATP [cytosol] + CoA [cytosol]
   Genes: SLC27A2

283. (reversible) (No4) (HMR_0289_REVNo4)
   0.00023148 prot_P33121 [extracellular] + pmet_HMR_0289_REV [cytosol] => (13Z)-eicosenoic acid [cytosol] + ATP [cytosol] + CoA [cytosol]
   Genes: ACSL1

284. (reversible) (No5) (HMR_0289_REVNo5)
   0.00023148 prot_Q9ULC5 [extracellular] + pmet_HMR_0289_REV [cytosol] => (13Z)-eicosenoic acid [cytosol] + ATP [cytosol] + CoA [cytosol]
   Genes: ACSL5

285. (No2) (HMR_0289No2)
   0.0095785 prot_O95573 [extracellular] + pmet_HMR_0289 [cytosol] => (13Z)-eicosenoyl-CoA [cytosol] + AMP [cytosol] + PPi [cytosol]
   Genes: ACSL3

286. (No3) (HMR_0289No3)
   0.0095785 prot_O14975 [extracellular] + pmet_HMR_0289 [cytosol] => (13Z)-eicosenoyl-CoA [cytosol] + AMP [cytosol] + PPi [cytosol]
   Genes: SLC27A2

287. (No4) (HMR_0289No4)
   0.0095785 prot_P33121 [extracellular] + pmet_HMR_0289 [cytosol] => (13Z)-eicosenoyl-CoA [cytosol] + AMP [cytosol] + PPi [cytosol]
   Genes: ACSL1

288. (No5) (HMR_0289No5)
   0.0095785 prot_Q9ULC5 [extracellular] + pmet_HMR_0289 [cytosol] => (13Z)-eicosenoyl-CoA [cytosol] + AMP [cytosol] + PPi [cytosol]
   Genes: ACSL5

289. (arm) (arm_HMR_0293)
   (11Z)-eicosenoyl-CoA + AMP + PPi => pmet_HMR_0293  (cytosol)
   Genes: ACSL4 or ACSL3 or SLC27A2 or ACSL1 or ACSL5

290. (No1) (HMR_0293No1)
   0.00023148 prot_O60488 [extracellular] + pmet_HMR_0293 [cytosol] => ATP [cytosol] + cis-gondoic acid [cytosol] + CoA [cytosol]
   Genes: ACSL4

291. (reversible) (arm) (arm_HMR_0293_REV)
   ATP + cis-gondoic acid + CoA => pmet_HMR_0293_REV  (cytosol)
   Genes: ACSL4 or ACSL3 or SLC27A2 or ACSL1 or ACSL5

292. (reversible) (No1) (HMR_0293_REVNo1)
   0.0095785 prot_O60488 [extracellular] + pmet_HMR_0293_REV [cytosol] => (11Z)-eicosenoyl-CoA [cytosol] + AMP [cytosol] + PPi [cytosol]
   Genes: ACSL4

293. (reversible) (No2) (HMR_0293_REVNo2)
   0.0095785 prot_O95573 [extracellular] + pmet_HMR_0293_REV [cytosol] => (11Z)-eicosenoyl-CoA [cytosol] + AMP [cytosol] + PPi [cytosol]
   Genes: ACSL3

294. (reversible) (No3) (HMR_0293_REVNo3)
   0.0095785 prot_O14975 [extracellular] + pmet_HMR_0293_REV [cytosol] => (11Z)-eicosenoyl-CoA [cytosol] + AMP [cytosol] + PPi [cytosol]
   Genes: SLC27A2

295. (reversible) (No4) (HMR_0293_REVNo4)
   0.0095785 prot_P33121 [extracellular] + pmet_HMR_0293_REV [cytosol] => (11Z)-eicosenoyl-CoA [cytosol] + AMP [cytosol] + PPi [cytosol]
   Genes: ACSL1

296. (reversible) (No5) (HMR_0293_REVNo5)
   0.0095785 prot_Q9ULC5 [extracellular] + pmet_HMR_0293_REV [cytosol] => (11Z)-eicosenoyl-CoA [cytosol] + AMP [cytosol] + PPi [cytosol]
   Genes: ACSL5

297. (No2) (HMR_0293No2)
   0.00023148 prot_O95573 [extracellular] + pmet_HMR_0293 [cytosol] => ATP [cytosol] + cis-gondoic acid [cytosol] + CoA [cytosol]
   Genes: ACSL3

298. (No3) (HMR_0293No3)
   0.00023148 prot_O14975 [extracellular] + pmet_HMR_0293 [cytosol] => ATP [cytosol] + cis-gondoic acid [cytosol] + CoA [cytosol]
   Genes: SLC27A2

299. (No4) (HMR_0293No4)
   0.00023148 prot_P33121 [extracellular] + pmet_HMR_0293 [cytosol] => ATP [cytosol] + cis-gondoic acid [cytosol] + CoA [cytosol]
   Genes: ACSL1

300. (No5) (HMR_0293No5)
   0.00023148 prot_Q9ULC5 [extracellular] + pmet_HMR_0293 [cytosol] => ATP [cytosol] + cis-gondoic acid [cytosol] + CoA [cytosol]
   Genes: ACSL5

301. (arm) (arm_HMR_0297)
   9-eicosenoic acid + ATP + CoA => pmet_HMR_0297  (cytosol)
   Genes: ACSL4 or ACSL3 or SLC27A2 or ACSL1 or ACSL5

302. (No1) (HMR_0297No1)
   0.0095785 prot_O60488 [extracellular] + pmet_HMR_0297 [cytosol] => 9-eicosenoyl-CoA [cytosol] + AMP [cytosol] + PPi [cytosol]
   Genes: ACSL4

303. (reversible) (arm) (arm_HMR_0297_REV)
   9-eicosenoyl-CoA + AMP + PPi => pmet_HMR_0297_REV  (cytosol)
   Genes: ACSL4 or ACSL3 or SLC27A2 or ACSL1 or ACSL5

304. (reversible) (No1) (HMR_0297_REVNo1)
   0.00023148 prot_O60488 [extracellular] + pmet_HMR_0297_REV [cytosol] => 9-eicosenoic acid [cytosol] + ATP [cytosol] + CoA [cytosol]
   Genes: ACSL4

305. (reversible) (No2) (HMR_0297_REVNo2)
   0.00023148 prot_O95573 [extracellular] + pmet_HMR_0297_REV [cytosol] => 9-eicosenoic acid [cytosol] + ATP [cytosol] + CoA [cytosol]
   Genes: ACSL3

306. (reversible) (No3) (HMR_0297_REVNo3)
   0.00023148 prot_O14975 [extracellular] + pmet_HMR_0297_REV [cytosol] => 9-eicosenoic acid [cytosol] + ATP [cytosol] + CoA [cytosol]
   Genes: SLC27A2

307. (reversible) (No4) (HMR_0297_REVNo4)
   0.00023148 prot_P33121 [extracellular] + pmet_HMR_0297_REV [cytosol] => 9-eicosenoic acid [cytosol] + ATP [cytosol] + CoA [cytosol]
   Genes: ACSL1

308. (reversible) (No5) (HMR_0297_REVNo5)
   0.00023148 prot_Q9ULC5 [extracellular] + pmet_HMR_0297_REV [cytosol] => 9-eicosenoic acid [cytosol] + ATP [cytosol] + CoA [cytosol]
   Genes: ACSL5

309. (No2) (HMR_0297No2)
   0.0095785 prot_O95573 [extracellular] + pmet_HMR_0297 [cytosol] => 9-eicosenoyl-CoA [cytosol] + AMP [cytosol] + PPi [cytosol]
   Genes: ACSL3

310. (No3) (HMR_0297No3)
   0.0095785 prot_O14975 [extracellular] + pmet_HMR_0297 [cytosol] => 9-eicosenoyl-CoA [cytosol] + AMP [cytosol] + PPi [cytosol]
   Genes: SLC27A2

311. (No4) (HMR_0297No4)
   0.0095785 prot_P33121 [extracellular] + pmet_HMR_0297 [cytosol] => 9-eicosenoyl-CoA [cytosol] + AMP [cytosol] + PPi [cytosol]
   Genes: ACSL1

312. (No5) (HMR_0297No5)
   0.0095785 prot_Q9ULC5 [extracellular] + pmet_HMR_0297 [cytosol] => 9-eicosenoyl-CoA [cytosol] + AMP [cytosol] + PPi [cytosol]
   Genes: ACSL5

313. (arm) (arm_HMR_0301)
   (8Z,11Z)-eicosadienoyl-CoA + AMP + PPi => pmet_HMR_0301  (cytosol)
   Genes: ACSL4 or ACSL3 or SLC27A2 or ACSL1 or ACSL5

314. (No1) (HMR_0301No1)
   0.00023148 prot_O60488 [extracellular] + pmet_HMR_0301 [cytosol] => 8,11-eicosadienoic acid [cytosol] + ATP [cytosol] + CoA [cytosol]
   Genes: ACSL4

315. (reversible) (arm) (arm_HMR_0301_REV)
   8,11-eicosadienoic acid + ATP + CoA => pmet_HMR_0301_REV  (cytosol)
   Genes: ACSL4 or ACSL3 or SLC27A2 or ACSL1 or ACSL5

316. (reversible) (No1) (HMR_0301_REVNo1)
   0.0095785 prot_O60488 [extracellular] + pmet_HMR_0301_REV [cytosol] => (8Z,11Z)-eicosadienoyl-CoA [cytosol] + AMP [cytosol] + PPi [cytosol]
   Genes: ACSL4

317. (reversible) (No2) (HMR_0301_REVNo2)
   0.0095785 prot_O95573 [extracellular] + pmet_HMR_0301_REV [cytosol] => (8Z,11Z)-eicosadienoyl-CoA [cytosol] + AMP [cytosol] + PPi [cytosol]
   Genes: ACSL3

318. (reversible) (No3) (HMR_0301_REVNo3)
   0.0095785 prot_O14975 [extracellular] + pmet_HMR_0301_REV [cytosol] => (8Z,11Z)-eicosadienoyl-CoA [cytosol] + AMP [cytosol] + PPi [cytosol]
   Genes: SLC27A2

319. (reversible) (No4) (HMR_0301_REVNo4)
   0.0095785 prot_P33121 [extracellular] + pmet_HMR_0301_REV [cytosol] => (8Z,11Z)-eicosadienoyl-CoA [cytosol] + AMP [cytosol] + PPi [cytosol]
   Genes: ACSL1

320. (reversible) (No5) (HMR_0301_REVNo5)
   0.0095785 prot_Q9ULC5 [extracellular] + pmet_HMR_0301_REV [cytosol] => (8Z,11Z)-eicosadienoyl-CoA [cytosol] + AMP [cytosol] + PPi [cytosol]
   Genes: ACSL5

321. (No2) (HMR_0301No2)
   0.00023148 prot_O95573 [extracellular] + pmet_HMR_0301 [cytosol] => 8,11-eicosadienoic acid [cytosol] + ATP [cytosol] + CoA [cytosol]
   Genes: ACSL3

322. (No3) (HMR_0301No3)
   0.00023148 prot_O14975 [extracellular] + pmet_HMR_0301 [cytosol] => 8,11-eicosadienoic acid [cytosol] + ATP [cytosol] + CoA [cytosol]
   Genes: SLC27A2

323. (No4) (HMR_0301No4)
   0.00023148 prot_P33121 [extracellular] + pmet_HMR_0301 [cytosol] => 8,11-eicosadienoic acid [cytosol] + ATP [cytosol] + CoA [cytosol]
   Genes: ACSL1

324. (No5) (HMR_0301No5)
   0.00023148 prot_Q9ULC5 [extracellular] + pmet_HMR_0301 [cytosol] => 8,11-eicosadienoic acid [cytosol] + ATP [cytosol] + CoA [cytosol]
   Genes: ACSL5

325. (arm) (arm_HMR_0305)
   (5Z,8Z,11Z)-eicosatrienoyl-CoA + AMP + H+ + PPi => pmet_HMR_0305  (cytosol)
   Genes: ACSL4 or ACSL3 or SLC27A2 or ACSL1 or ACSL5

326. (No1) (HMR_0305No1)
   0.00023148 prot_O60488 [extracellular] + pmet_HMR_0305 [cytosol] => ATP [cytosol] + CoA [cytosol] + mead acid [cytosol]
   Genes: ACSL4

327. (reversible) (arm) (arm_HMR_0305_REV)
   ATP + CoA + mead acid => pmet_HMR_0305_REV  (cytosol)
   Genes: ACSL4 or ACSL3 or SLC27A2 or ACSL1 or ACSL5

328. (reversible) (No1) (HMR_0305_REVNo1)
   0.0095785 prot_O60488 [extracellular] + pmet_HMR_0305_REV [cytosol] => (5Z,8Z,11Z)-eicosatrienoyl-CoA [cytosol] + AMP [cytosol] + H+ [cytosol] + PPi [cytosol]
   Genes: ACSL4

329. (reversible) (No2) (HMR_0305_REVNo2)
   0.0095785 prot_O95573 [extracellular] + pmet_HMR_0305_REV [cytosol] => (5Z,8Z,11Z)-eicosatrienoyl-CoA [cytosol] + AMP [cytosol] + H+ [cytosol] + PPi [cytosol]
   Genes: ACSL3

330. (reversible) (No3) (HMR_0305_REVNo3)
   0.0095785 prot_O14975 [extracellular] + pmet_HMR_0305_REV [cytosol] => (5Z,8Z,11Z)-eicosatrienoyl-CoA [cytosol] + AMP [cytosol] + H+ [cytosol] + PPi [cytosol]
   Genes: SLC27A2

331. (reversible) (No4) (HMR_0305_REVNo4)
   0.0095785 prot_P33121 [extracellular] + pmet_HMR_0305_REV [cytosol] => (5Z,8Z,11Z)-eicosatrienoyl-CoA [cytosol] + AMP [cytosol] + H+ [cytosol] + PPi [cytosol]
   Genes: ACSL1

332. (reversible) (No5) (HMR_0305_REVNo5)
   0.0095785 prot_Q9ULC5 [extracellular] + pmet_HMR_0305_REV [cytosol] => (5Z,8Z,11Z)-eicosatrienoyl-CoA [cytosol] + AMP [cytosol] + H+ [cytosol] + PPi [cytosol]
   Genes: ACSL5

333. (No2) (HMR_0305No2)
   0.00023148 prot_O95573 [extracellular] + pmet_HMR_0305 [cytosol] => ATP [cytosol] + CoA [cytosol] + mead acid [cytosol]
   Genes: ACSL3

334. (No3) (HMR_0305No3)
   0.00023148 prot_O14975 [extracellular] + pmet_HMR_0305 [cytosol] => ATP [cytosol] + CoA [cytosol] + mead acid [cytosol]
   Genes: SLC27A2

335. (No4) (HMR_0305No4)
   0.00023148 prot_P33121 [extracellular] + pmet_HMR_0305 [cytosol] => ATP [cytosol] + CoA [cytosol] + mead acid [cytosol]
   Genes: ACSL1

336. (No5) (HMR_0305No5)
   0.00023148 prot_Q9ULC5 [extracellular] + pmet_HMR_0305 [cytosol] => ATP [cytosol] + CoA [cytosol] + mead acid [cytosol]
   Genes: ACSL5

337. (arm) (arm_HMR_0309)
   AMP + heneicosanoyl-CoA + PPi => pmet_HMR_0309  (cytosol)
   Genes: ACSL4 or ACSL3 or SLC27A2 or ACSL1 or ACSL5

338. (No1) (HMR_0309No1)
   0.00023148 prot_O60488 [extracellular] + pmet_HMR_0309 [cytosol] => ATP [cytosol] + CoA [cytosol] + henicosanoic acid [cytosol]
   Genes: ACSL4

339. (reversible) (arm) (arm_HMR_0309_REV)
   ATP + CoA + henicosanoic acid => pmet_HMR_0309_REV  (cytosol)
   Genes: ACSL4 or ACSL3 or SLC27A2 or ACSL1 or ACSL5

340. (reversible) (No1) (HMR_0309_REVNo1)
   0.0095785 prot_O60488 [extracellular] + pmet_HMR_0309_REV [cytosol] => AMP [cytosol] + heneicosanoyl-CoA [cytosol] + PPi [cytosol]
   Genes: ACSL4

341. (reversible) (No2) (HMR_0309_REVNo2)
   0.0095785 prot_O95573 [extracellular] + pmet_HMR_0309_REV [cytosol] => AMP [cytosol] + heneicosanoyl-CoA [cytosol] + PPi [cytosol]
   Genes: ACSL3

342. (reversible) (No3) (HMR_0309_REVNo3)
   0.0095785 prot_O14975 [extracellular] + pmet_HMR_0309_REV [cytosol] => AMP [cytosol] + heneicosanoyl-CoA [cytosol] + PPi [cytosol]
   Genes: SLC27A2

343. (reversible) (No4) (HMR_0309_REVNo4)
   0.0095785 prot_P33121 [extracellular] + pmet_HMR_0309_REV [cytosol] => AMP [cytosol] + heneicosanoyl-CoA [cytosol] + PPi [cytosol]
   Genes: ACSL1

344. (reversible) (No5) (HMR_0309_REVNo5)
   0.0095785 prot_Q9ULC5 [extracellular] + pmet_HMR_0309_REV [cytosol] => AMP [cytosol] + heneicosanoyl-CoA [cytosol] + PPi [cytosol]
   Genes: ACSL5

345. (No2) (HMR_0309No2)
   0.00023148 prot_O95573 [extracellular] + pmet_HMR_0309 [cytosol] => ATP [cytosol] + CoA [cytosol] + henicosanoic acid [cytosol]
   Genes: ACSL3

346. (No3) (HMR_0309No3)
   0.00023148 prot_O14975 [extracellular] + pmet_HMR_0309 [cytosol] => ATP [cytosol] + CoA [cytosol] + henicosanoic acid [cytosol]
   Genes: SLC27A2

347. (No4) (HMR_0309No4)
   0.00023148 prot_P33121 [extracellular] + pmet_HMR_0309 [cytosol] => ATP [cytosol] + CoA [cytosol] + henicosanoic acid [cytosol]
   Genes: ACSL1

348. (No5) (HMR_0309No5)
   0.00023148 prot_Q9ULC5 [extracellular] + pmet_HMR_0309 [cytosol] => ATP [cytosol] + CoA [cytosol] + henicosanoic acid [cytosol]
   Genes: ACSL5

349. (arm) (arm_HMR_0313)
   AMP + docosanoyl-CoA + PPi => pmet_HMR_0313  (cytosol)
   Genes: ACSL4 or ACSL3 or SLC27A2 or ACSL1 or ACSL5

350. (No1) (HMR_0313No1)
   0.00023148 prot_O60488 [extracellular] + pmet_HMR_0313 [cytosol] => ATP [cytosol] + behenic acid [cytosol] + CoA [cytosol]
   Genes: ACSL4

351. (reversible) (arm) (arm_HMR_0313_REV)
   ATP + behenic acid + CoA => pmet_HMR_0313_REV  (cytosol)
   Genes: ACSL4 or ACSL3 or SLC27A2 or ACSL1 or ACSL5

352. (reversible) (No1) (HMR_0313_REVNo1)
   0.0095785 prot_O60488 [extracellular] + pmet_HMR_0313_REV [cytosol] => AMP [cytosol] + docosanoyl-CoA [cytosol] + PPi [cytosol]
   Genes: ACSL4

353. (reversible) (No2) (HMR_0313_REVNo2)
   0.0095785 prot_O95573 [extracellular] + pmet_HMR_0313_REV [cytosol] => AMP [cytosol] + docosanoyl-CoA [cytosol] + PPi [cytosol]
   Genes: ACSL3

354. (reversible) (No3) (HMR_0313_REVNo3)
   0.0095785 prot_O14975 [extracellular] + pmet_HMR_0313_REV [cytosol] => AMP [cytosol] + docosanoyl-CoA [cytosol] + PPi [cytosol]
   Genes: SLC27A2

355. (reversible) (No4) (HMR_0313_REVNo4)
   0.0095785 prot_P33121 [extracellular] + pmet_HMR_0313_REV [cytosol] => AMP [cytosol] + docosanoyl-CoA [cytosol] + PPi [cytosol]
   Genes: ACSL1

356. (reversible) (No5) (HMR_0313_REVNo5)
   0.0095785 prot_Q9ULC5 [extracellular] + pmet_HMR_0313_REV [cytosol] => AMP [cytosol] + docosanoyl-CoA [cytosol] + PPi [cytosol]
   Genes: ACSL5

357. (No2) (HMR_0313No2)
   0.00023148 prot_O95573 [extracellular] + pmet_HMR_0313 [cytosol] => ATP [cytosol] + behenic acid [cytosol] + CoA [cytosol]
   Genes: ACSL3

358. (No3) (HMR_0313No3)
   0.00023148 prot_O14975 [extracellular] + pmet_HMR_0313 [cytosol] => ATP [cytosol] + behenic acid [cytosol] + CoA [cytosol]
   Genes: SLC27A2

359. (No4) (HMR_0313No4)
   0.00023148 prot_P33121 [extracellular] + pmet_HMR_0313 [cytosol] => ATP [cytosol] + behenic acid [cytosol] + CoA [cytosol]
   Genes: ACSL1

360. (No5) (HMR_0313No5)
   0.00023148 prot_Q9ULC5 [extracellular] + pmet_HMR_0313 [cytosol] => ATP [cytosol] + behenic acid [cytosol] + CoA [cytosol]
   Genes: ACSL5

361. (arm) (arm_HMR_0319)
   (13Z)-docosenoyl-CoA + AMP + PPi => pmet_HMR_0319  (cytosol)
   Genes: ACSL4 or ACSL3 or SLC27A2 or ACSL1 or ACSL5

362. (No1) (HMR_0319No1)
   0.00023148 prot_O60488 [extracellular] + pmet_HMR_0319 [cytosol] => ATP [cytosol] + cis-erucic acid [cytosol] + CoA [cytosol]
   Genes: ACSL4

363. (reversible) (arm) (arm_HMR_0319_REV)
   ATP + cis-erucic acid + CoA => pmet_HMR_0319_REV  (cytosol)
   Genes: ACSL4 or ACSL3 or SLC27A2 or ACSL1 or ACSL5

364. (reversible) (No1) (HMR_0319_REVNo1)
   0.0095785 prot_O60488 [extracellular] + pmet_HMR_0319_REV [cytosol] => (13Z)-docosenoyl-CoA [cytosol] + AMP [cytosol] + PPi [cytosol]
   Genes: ACSL4

365. (reversible) (No2) (HMR_0319_REVNo2)
   0.0095785 prot_O95573 [extracellular] + pmet_HMR_0319_REV [cytosol] => (13Z)-docosenoyl-CoA [cytosol] + AMP [cytosol] + PPi [cytosol]
   Genes: ACSL3

366. (reversible) (No3) (HMR_0319_REVNo3)
   0.0095785 prot_O14975 [extracellular] + pmet_HMR_0319_REV [cytosol] => (13Z)-docosenoyl-CoA [cytosol] + AMP [cytosol] + PPi [cytosol]
   Genes: SLC27A2

367. (reversible) (No4) (HMR_0319_REVNo4)
   0.0095785 prot_P33121 [extracellular] + pmet_HMR_0319_REV [cytosol] => (13Z)-docosenoyl-CoA [cytosol] + AMP [cytosol] + PPi [cytosol]
   Genes: ACSL1